Path2Models BMID000000142050: Methane metabolism
Organism: Corynebacterium diphtheriae (strain 241)
25 reactions and 43 genes.
The model assigns no subsystems; reactions are grouped by the KEGG pathway of their KEGG reaction, so a group may be only a fragment of its pathway. Arrows are two-way because the pipeline did not curate directions.

reaction | equation | compartment | EC | gene rule | PMID
MNXR2184_i: D-fructose-1,6-bisphosphate D-glyceraldehyde-3-phosphate-lyase (glycerone-phosphate-forming) | D-fructofuranose 1,6-bisphosphate(4-) <=> D-glyceraldehyde 3-phosphate + glycerone phosphate | intracellular | 4.1.2.13 | CD241_1985 or MetaCyc_GHE3_2036_MONOMER | -
MNXR39694_i: ATP:D-fructose-6-phosphate 1-phosphotransferase | H(+) + D-fructofuranose 1,6-bisphosphate(4-) + ADP <=> ATP + beta-D-fructofuranose 6-phosphate(2-) | intracellular | 2.7.1.11 | CD241_0998 or CD241_0845 or MetaCyc_GHE3_1414_MONOMER or MetaCyc_GHE3_1023_MONOMER | -
MNXR39683_i: D-Fructose-1,6-bisphosphate 1-phosphohydrolase | H2O + D-fructofuranose 1,6-bisphosphate(4-) <=> beta-D-fructofuranose 6-phosphate(2-) + phosphate | intracellular | 3.1.3.11 | CD241_0845 or CD241_0998 or MetaCyc_GHE3_870_MONOMER | -
MNXR3464_i: (S)-malate:NAD+ oxidoreductase | H(+) + NADH(2-) + oxaloacetate <=> NAD(+) + (S)-malate | intracellular | 1.1.1.299, 1.1.1.37, 1.1.1.38 | CD241_1719 or MetaCyc_GHE3_1756_MONOMER | -
MNXR9750_i: (S)-Malate:CoA ligase (ADP-forming) | CoA + ATP + (S)-malate <=> (S)-malyl-CoA + ADP + phosphate | intracellular | 6.2.1.9 | - | -
MNXR7109_i: (3S)-3-carboxy-3-hydroxypropanoyl-CoA glyoxylate-lyase (acetyl-CoA-forming) | acetyl-CoA(4-) + glyoxylate <=> (S)-malyl-CoA | intracellular | 4.1.3.24 | MetaCyc_GHE3_780_MONOMER | -
MNXR4184_i: 3-Phospho-D-glycerate:NAD+ 2-oxidoreductase | H(+) + NADH(2-) + 3-phospho-hydroxypyruvate <=> 3-phospho-D-glycerate + NAD(+) | intracellular | 1.1.1.95 | CD241_1014 or MetaCyc_GHE3_1039_MONOMER | -
MNXR4195_i: 2-Phospho-D-glycerate 2,3-phosphomutase | 3-phospho-D-glycerate <=> 2-phospho-D-glycerate | intracellular | 5.4.2.1, 5.4.2.4 | CD241_0327 or CD241_1611 or CD241_1705 or CD241_2135 or MetaCyc_GHE3_363_MONOMER or MetaCyc_GHE3_2190_MONOMER or MetaCyc_GHE3_341_MONOMER or MetaCyc_GHE3_1645_MONOMER or MetaCyc_GHE3_1742_MONOMER | -
MNXR1898_i: 2-phospho-D-glycerate hydro-lyase (phosphoenolpyruvate-forming) | H2O + phosphoenolpyruvate <=> 2-phospho-D-glycerate | intracellular | 4.2.1.11 | CD241_0824 or MetaCyc_GHE3_848_MONOMER | -
MNXR2757_i: ATP:(R)-glycerate 2-phosphotransferase | H(+) + 2-phospho-D-glycerate + ADP <=> D-glycerate + ATP | intracellular | 2.7.1.165, 2.7.1.31 | MetaCyc_GHE3_1520_MONOMER | -
MNXR640_i: methanol:NAD+ oxidoreductase | H(+) + NADH(2-) + formaldehyde <=> methanol + NAD(+) | intracellular | 1.1.1.244 | CD241_0234 | -
MNXR10335_i: Methanol:oxygen oxidereductase | hydrogen peroxide + formaldehyde <=> methanol + dioxygen | intracellular | 1.1.3.13 | CD241_0234 | -
MNXR14745_i: methanol:ferricytochrome-c oxidoreductase | 2 H(+) + 2 ferrocytochrome c + formaldehyde <=> methanol + 2 ferricytochrome c | intracellular | 1.1.2.7 | CD241_0234 | -
MNXR32268_i: 3-Phosphoserine:2-oxoglutarate aminotransferase | 2-oxoglutarate + O-phospho-L-serine <=> 3-phospho-hydroxypyruvate + L-glutamate | intracellular | 2.6.1.52 | CD241_0711 or MetaCyc_GHE3_733_MONOMER | -
MNXR4486_i: O-phospho-L-serine phosphohydrolase | H2O + O-phospho-L-serine <=> L-serine + phosphate | intracellular | 3.1.3.2, 3.1.3.26, 3.1.3.3, 3.1.3.8 | CD241_1769 or MetaCyc_GHE3_1812_MONOMER | -
MNXR2619_i: 5,10-Methylenetetrahydrofolate:glycine hydroxymethyltransferase | (6R)-5,10-methylenetetrahydrofolate + H2O + glycine <=> L-serine + (6S)-5,6,7,8-tetrahydrofolate | intracellular | 2.1.2.1 | CD241_0838 or MetaCyc_GHE3_863_MONOMER | -
MNXR18595_i: 5,10-methylenetetrahydromethanopterin:glycine hydroxymethyltransferase | H2O + glycine + 5,10-methylenetetrahydromethanopterin(3-) <=> L-serine + 5,6,7,8-tetrahydromethanopterin(3-) | intracellular | 2.1.2.-, 2.1.2.1 | CD241_0838 | -
MNXR5465_i: L-Serine:glyoxylate aminotransferase | L-serine + glyoxylate <=> glycine + 3-hydroxypyruvate | intracellular | 2.6.1.45 | CD241_0838 | -
MNXR4502_i: acetyl-CoA:phosphate acetyltransferase | CoA + acetyl phosphate(2-) <=> acetyl-CoA(4-) + phosphate | intracellular | 2.3.1.8 | CD241_1951 or MetaCyc_GHE3_2003_MONOMER | -
MNXR56605_i: pyruvate:ferredoxin 2-oxidoreductase (CoA-acetylating) | H(+) + CO(2) + reduced ferredoxin + acetyl-CoA(4-) <=> CoA + oxidized ferredoxin + pyruvate | intracellular | 1.2.7.-, 1.2.7.1 | CD241_0307 or CD241_0320 or CD241_0585 or CD241_1620 | -
MNXR4414_i: ATP:pyruvate,water phosphotransferase | H2O + pyruvate + ATP <=> 2 H(+) + AMP + phosphoenolpyruvate + phosphate | intracellular | 2.7.9.2 | CD241_1491 | -
MNXR4381_i: phosphate:oxaloacetate carboxy-lyase (adding phosphate;phosphoenolpyruvate-forming) | H(+) + oxaloacetate + phosphate <=> CO(2) + H2O + phosphoenolpyruvate | intracellular | 4.1.1.31 | CD241_1033 or CD241_2066 | -
MNXR453_i: Acetate:CoA ligase (AMP-forming) | diphosphate(3-) + AMP + acetyl-CoA(4-) <=> CoA + acetate + ATP | intracellular | 6.2.1.1 | MetaCyc_GHE3_339_MONOMER | -
MNXR390_i: ATP:acetate phosphotransferase | acetyl phosphate(2-) + ADP <=> acetate + ATP | intracellular | 2.7.2.1, 2.7.2.15 | CD241_1950 or MetaCyc_GHE3_2002_MONOMER | -
MNXR2064_i: S-(hydroxymethyl)glutathione synthase | formaldehyde + glutathione <=> S-(hydroxymethyl)glutathione(1-) | intracellular | 4.4.1.22 | - | -